# Biosynthesis of secondary metabolites - Alteromonas sp. Mac2 (part 3 of 3)
KEGG pathway alz01110
Organism: Alteromonas sp. Mac2 (Prokaryotes > Bacteria > other Gammaproteobacteria > Alteromonas)
Genes are placed on KEGG's reference pathway by orthology. The organism may not use every step.

## Further reactions
* Phosphatidylcholine <=> (9Z,12Z,15Z)-Octadecatrienoic acid. Phosphatidylcholine + H2O <=> 1-Acyl-sn-glycero-3-phosphocholine + (9Z,12Z,15Z)-Octadecatrienoic acid (R07859, EC 3.1.1.4). Catalysed by phospholipase A1/A2: AV940_13185; TAG lipase / steryl ester hydrolase / phospholipase A2 / LPA acyltransferase: AV940_12325.
* Phosphatidylcholine <=> (9Z,12Z,15Z)-Octadecatrienoic acid. Phosphatidylcholine + H2O <=> 2-Acyl-sn-glycero-3-phosphocholine + (9Z,12Z,15Z)-Octadecatrienoic acid (R07860, EC 3.1.1.32). Catalysed by phospholipase A1/A2: AV940_13185.
* ADP <=> ATP. ATP + NDP <=> ADP + Nucleoside triphosphate (R00331, EC 2.7.4.6). Catalysed by nucleoside-diphosphate kinase: AV940_13265.
* L-Glutamate 5-semialdehyde <=> L-Glutamyl 5-phosphate. L-Glutamate 5-semialdehyde + Orthophosphate + NADP+ <=> L-Glutamyl 5-phosphate + NADPH + H+ (R03313, EC 1.2.1.41). Catalysed by glutamate-5-semialdehyde dehydrogenase: AV940_06310.
* N-Acetyl-L-glutamate 5-semialdehyde <=> N-Acetyl-L-glutamate 5-phosphate. N-Acetyl-L-glutamate 5-semialdehyde + Orthophosphate + NADP+ <=> N-Acetyl-L-glutamate 5-phosphate + NADPH + H+ (R03443, EC 1.2.1.38). Catalysed by N-acetyl-gamma-glutamyl-phosphate reductase: AV940_02200.
* sn-Glycerol 3-phosphate <=> Glycerone phosphate. sn-Glycerol 3-phosphate + NAD+ <=> Glycerone phosphate + NADH + H+ (R00842, EC 1.1.1.94). Catalysed by glycerol-3-phosphate dehydrogenase (NAD(P)+): AV940_02250.
* sn-Glycerol 3-phosphate <=> Glycerone phosphate. sn-Glycerol 3-phosphate + NADP+ <=> Glycerone phosphate + NADPH + H+ (R00844, EC 1.1.1.94). Catalysed by glycerol-3-phosphate dehydrogenase (NAD(P)+): AV940_02250.
* sn-Glycerol 3-phosphate <=> Glycerone phosphate. sn-Glycerol 3-phosphate + FAD <=> Glycerone phosphate + FADH2 (R00848, EC 1.1.5.3). Catalysed by glycerol-3-phosphate dehydrogenase: glpD (AV940_01355).
* sn-Glycerol 3-phosphate <=> 1-Acyl-sn-glycerol 3-phosphate. sn-Glycerol 3-phosphate + Acyl-CoA <=> 1-Acyl-sn-glycerol 3-phosphate + CoA (R00851, EC 2.3.1.15). Catalysed by glycerol-3-phosphate O-acyltransferase: AV940_19290.
* sn-Glycerol 3-phosphate <=> 1-Acyl-sn-glycerol 3-phosphate. Acyl phosphate + sn-Glycerol 3-phosphate <=> 1-Acyl-sn-glycerol 3-phosphate + Orthophosphate (R12241, EC 2.3.1.275). Catalysed by acyl phosphate:glycerol-3-phosphate acyltransferase: AV940_03625.
* D-Ribulose 5-phosphate <=> D-Xylulose 5-phosphate (R01529, EC 5.1.3.1). Catalysed by ribulose-phosphate 3-epimerase: AV940_02055.
* 2-Polyprenyl-6-methoxyphenol <=> 2-Polyprenyl-6-methoxy-1,4-benzoquinone. 2-Polyprenyl-6-methoxyphenol + Oxygen <=> 2-Polyprenyl-6-methoxy-1,4-benzoquinone + H2O (R08773, EC 1.14.13.-). Catalysed by 2-octaprenyl-6-methoxyphenol hydroxylase: AV940_14830.
* 2-Polyprenyl-6-methoxy-1,4-benzoquinone <=> 2-Polyprenyl-3-methyl-6-methoxy-1,4-benzoquinone. 2-Polyprenyl-6-methoxy-1,4-benzoquinone + S-Adenosyl-L-methionine <=> 2-Polyprenyl-3-methyl-6-methoxy-1,4-benzoquinone + S-Adenosyl-L-homocysteine (R08774). Catalysed by demethylmenaquinone methyltransferase / 2-methoxy-6-polyprenyl-1,4-benzoquinol methylase: ubiE.
* 2-Polyprenyl-3-methyl-6-methoxy-1,4-benzoquinone <=> 2-Polyprenyl-3-methyl-5-hydroxy-6-methoxy-1,4-benzoquinone. 2-Polyprenyl-3-methyl-6-methoxy-1,4-benzoquinone + Reduced acceptor + Oxygen <=> 2-Polyprenyl-3-methyl-5-hydroxy-6-methoxy-1,4-benzoquinone + Acceptor + H2O (R08775, EC 1.14.13.-). Catalysed by 3-demethoxyubiquinol 3-hydroxylase: ubiF.
* D-Fructose 6-phosphate <=> D-Fructose 1,6-bisphosphate. ATP + D-Fructose 6-phosphate <=> ADP + D-Fructose 1,6-bisphosphate (R00756, EC 2.7.1.11). Catalysed by 6-phosphofructokinase 1: AV940_10170.
* D-Fructose 1,6-bisphosphate <=> Glycerone phosphate + D-Glyceraldehyde 3-phosphate (R01068, EC 4.1.2.13). Catalysed by fructose-bisphosphate aldolase, class I: AV940_04185.
* D-Glyceraldehyde 3-phosphate <=> Glycerone phosphate (R01015, EC 5.3.1.1). Catalysed by triosephosphate isomerase (TIM): AV940_06365.
* D-Glyceraldehyde 3-phosphate <=> 3-Phospho-D-glyceroyl phosphate. D-Glyceraldehyde 3-phosphate + Orthophosphate + NAD+ <=> 3-Phospho-D-glyceroyl phosphate + NADH + H+ (R01061, EC 1.2.1.12). Catalysed by glyceraldehyde 3-phosphate dehydrogenase (phosphorylating): AV940_11405, AV940_11440.
* D-Glyceraldehyde 3-phosphate + D-Fructose 6-phosphate <=> D-Erythrose 4-phosphate + D-Xylulose 5-phosphate. D-Fructose 6-phosphate + D-Glyceraldehyde 3-phosphate <=> D-Erythrose 4-phosphate + D-Xylulose 5-phosphate (R01067, EC 2.2.1.1). Catalysed by transketolase: AV940_04170.
* D-Glyceraldehyde 3-phosphate + Sedoheptulose 7-phosphate <=> D-Xylulose 5-phosphate + D-Ribose 5-phosphate. Sedoheptulose 7-phosphate + D-Glyceraldehyde 3-phosphate <=> D-Ribose 5-phosphate + D-Xylulose 5-phosphate (R01641, EC 2.2.1.1). Catalysed by transketolase: AV940_04170.
* D-Ribose 5-phosphate <=> 5-Phospho-alpha-D-ribose 1-diphosphate. ATP + D-Ribose 5-phosphate <=> AMP + 5-Phospho-alpha-D-ribose 1-diphosphate (R01049, EC 2.7.6.1). Catalysed by ribose-phosphate pyrophosphokinase: AV940_07830.
* D-Ribose 5-phosphate <=> D-Ribulose 5-phosphate (R01056, EC 5.3.1.6). Catalysed by ribose 5-phosphate isomerase A: AV940_14870.
* D-Glyceraldehyde 3-phosphate + Sedoheptulose 7-phosphate <=> D-Erythrose 4-phosphate + D-Fructose 6-phosphate. Sedoheptulose 7-phosphate + D-Glyceraldehyde 3-phosphate <=> D-Erythrose 4-phosphate + D-Fructose 6-phosphate (R08575, EC 2.2.1.2). Catalysed by transaldolase: AV940_15275.
* D-Fructose 6-phosphate <=> D-Fructose 1,6-bisphosphate. D-Fructose 1,6-bisphosphate + H2O <=> D-Fructose 6-phosphate + Orthophosphate (R00762, EC 3.1.3.11). Catalysed by fructose-1,6-bisphosphatase I: AV940_01125.
* 2-Oxoadipate <=> Glutaryl-CoA. 2-Oxoadipate + CoA + NAD+ <=> Glutaryl-CoA + CO2 + NADH + H+ (R01933, EC 1.2.1.-). Catalysed by dihydrolipoyl dehydrogenase: AV940_14935; 2-oxoglutarate dehydrogenase E2 component (dihydrolipoamide succinyltransferase): AV940_10390.
* Cephalosporin C <=> (7R)-7-(5-Carboxy-5-oxopentanoyl)aminocephalosporinate. Cephalosporin C + H2O + Oxygen <=> (7R)-7-(5-Carboxy-5-oxopentanoyl)aminocephalosporinate + Ammonia + Hydrogen peroxide (R07400, EC 1.4.3.3). Catalysed by D-amino-acid oxidase: AV940_11820.
* Indole <=> L-Tryptophan. L-Serine + Indole <=> L-Tryptophan + H2O (R00674, EC 4.2.1.20). Catalysed by tryptophan synthase alpha chain: AV940_08155; tryptophan synthase beta chain: AV940_08150.
* L-Arginine <=> Agmatine. L-Arginine <=> Agmatine + CO2 (R00566, EC 4.1.1.19). Catalysed by arginine decarboxylase: AV940_18750.
* Agmatine <=> N1-[(S)-3-amino-3-carboxypropyl]agmatine. N1-[(S)-3-amino-3-carboxypropyl]agmatine + NADP+ + H2O <=> Agmatine + L-Aspartate 4-semialdehyde + NADPH + H+ (R13291, EC 1.5.1.55). Catalysed by carboxyaminopropylagmatine dehydrogenase: AV940_15405.
* N1-[(S)-3-amino-3-carboxypropyl]agmatine <=> N1-(3-Aminopropyl)agmatine. N1-[(S)-3-amino-3-carboxypropyl]agmatine <=> N1-(3-Aminopropyl)agmatine + CO2 (R13284, EC 4.1.1.127). Catalysed by carboxyaminopropylagmatine decarboxylase: AV940_15410.
* Prephenate <=> 3-(4-Hydroxyphenyl)pyruvate. Prephenate + NAD+ <=> 3-(4-Hydroxyphenyl)pyruvate + CO2 + NADH + H+ (R01728, EC 1.3.1.12). Catalysed by chorismate mutase / prephenate dehydrogenase: tyrA.
* Isocitrate <=> 2-Oxoglutarate. Isocitrate + NAD+ <=> 2-Oxoglutarate + CO2 + NADH + H+ (R00709, EC 1.1.1.41). Catalysed by isocitrate dehydrogenase (NAD+): AV940_04765.
* Isocitrate <=> Oxalosuccinate. Isocitrate + NADP+ <=> Oxalosuccinate + NADPH + H+ (R01899, EC 1.1.1.42). Catalysed by isocitrate dehydrogenase: AV940_06555.
* Oxalosuccinate <=> 2-Oxoglutarate. Oxalosuccinate <=> 2-Oxoglutarate + CO2 (R00268, EC 1.1.1.42). Catalysed by isocitrate dehydrogenase: AV940_06555.
* (S)-Malate <=> Fumarate. (S)-Malate <=> Fumarate + H2O (R01082, EC 4.2.1.2). Catalysed by fumarate hydratase, class I: AV940_05090; fumarate hydratase, class II: aspA (AV940_15735).
* D-Glucose 1-phosphate <=> alpha-D-Glucose 6-phosphate (R00959, EC 5.4.2.2). Catalysed by phosphoglucomutase: AV940_07715.
* alpha-D-Glucose 6-phosphate <=> beta-D-Glucose 6-phosphate (R02739, EC 5.1.3.15, 5.3.1.9). Catalysed by glucose-6-phosphate 1-epimerase: AV940_11445; glucose-6-phosphate isomerase: AV940_15280.
* beta-D-Glucose 6-phosphate <=> D-Glucono-1,5-lactone 6-phosphate. beta-D-Glucose 6-phosphate + NADP+ <=> D-Glucono-1,5-lactone 6-phosphate + NADPH + H+ (R02736, EC 1.1.1.363, 1.1.1.49). Catalysed by glucose-6-phosphate 1-dehydrogenase: AV940_11470.
* D-Glucono-1,5-lactone 6-phosphate <=> 6-Phospho-D-gluconate. D-Glucono-1,5-lactone 6-phosphate + H2O <=> 6-Phospho-D-gluconate (R02035, EC 3.1.1.31). Catalysed by 6-phosphogluconolactonase: AV940_11465.
* 6-Phospho-D-gluconate <=> D-Ribulose 5-phosphate. 6-Phospho-D-gluconate + NADP+ <=> D-Ribulose 5-phosphate + CO2 + NADPH + H+ (R01528, EC 1.1.1.44). Catalysed by 6-phosphogluconate dehydrogenase: AV940_11420.
* 6-Phospho-D-gluconate <=> D-Ribulose 5-phosphate. 6-Phospho-D-gluconate + NAD+ <=> D-Ribulose 5-phosphate + CO2 + NADH + H+ (R10221, EC 1.1.1.343). Catalysed by 6-phosphogluconate dehydrogenase: AV940_11420.
* beta-D-Glucose 6-phosphate <=> D-Glucono-1,5-lactone 6-phosphate. beta-D-Glucose 6-phosphate + NAD+ <=> D-Glucono-1,5-lactone 6-phosphate + NADH + H+ (R10907, EC 1.1.1.363). Catalysed by glucose-6-phosphate 1-dehydrogenase: AV940_11470.
* alpha-D-Glucose 6-phosphate <=> beta-D-Fructose 6-phosphate (R02740, EC 5.3.1.9). Catalysed by glucose-6-phosphate isomerase: AV940_15280.
* alpha-D-Glucose 6-phosphate <=> D-Fructose 6-phosphate (R13199, EC 5.3.1.9). Catalysed by glucose-6-phosphate isomerase: AV940_15280.
* D-Glucose 1-phosphate <=> D-Glucose 6-phosphate (R08639, EC 5.4.2.2). Catalysed by phosphoglucomutase: AV940_07715.
* D-Glucose 6-phosphate <=> D-Glucose. ATP + D-Glucose <=> ADP + D-Glucose 6-phosphate (R00299, EC 2.7.1.2). Catalysed by glucokinase: glk (AV940_11455).
* D-Gluconic acid <=> 6-Phospho-D-gluconate. ATP + D-Gluconic acid <=> ADP + 6-Phospho-D-gluconate (R01737, EC 2.7.1.12). Catalysed by gluconokinase: AV940_06130, AV940_06695.
* D-Glucose 6-phosphate <=> D-Fructose 6-phosphate (R00771, EC 5.3.1.9). Catalysed by glucose-6-phosphate isomerase: AV940_15280.
* 1D-myo-Inositol 3-phosphate <=> myo-Inositol. 1D-myo-Inositol 3-phosphate + H2O <=> myo-Inositol + Orthophosphate (R01187, EC 3.1.3.25). Catalysed by myo-inositol-1(or 4)-monophosphatase: AV940_13325.
* Starch <=> D-Glucose 1-phosphate. Starch + Orthophosphate <=> Amylose + D-Glucose 1-phosphate (R02111, EC 2.4.1.1). Catalysed by glycogen phosphorylase: AV940_07710; 4-alpha-glucanotransferase: AV940_11435; pullulanase: AV940_10360.
* Starch <=> Maltose + Dextrin. Starch <=> Dextrin + Maltose (R02112, EC 3.2.1.1). Catalysed by alpha-amylase: AV940_17065.
* Maltodextrin <=> Maltose. Maltodextrin + H2O <=> Maltose (R11262, EC 3.2.1.1). Catalysed by alpha-amylase: AV940_17065.
* alpha,alpha-Trehalose <=> D-Glucose. alpha,alpha-Trehalose + H2O <=> 2 D-Glucose (R00010, EC 3.2.1.28). Catalysed by alpha,alpha-trehalase: AV940_01660.
* L-Homoserine <=> O-Succinyl-L-homoserine. Succinyl-CoA + L-Homoserine <=> CoA + O-Succinyl-L-homoserine (R01777, EC 2.3.1.46). Catalysed by homoserine O-acetyltransferase/O-succinyltransferase: AV940_08040; homoserine O-succinyltransferase/O-acetyltransferase: AV940_09635.
* Succinate <=> Succinyl-CoA. ATP + Succinate + CoA <=> ADP + Orthophosphate + Succinyl-CoA (R00405, EC 6.2.1.5). Catalysed by succinyl-CoA synthetase alpha subunit: AV940_10380; succinyl-CoA synthetase beta subunit: sucC (AV940_10385).
* Succinate <=> Fumarate. Quinone + Succinate <=> Hydroquinone + Fumarate (R02164, EC 1.3.5.1). Catalysed by succinate dehydrogenase flavoprotein subunit: sdhA (AV940_10405); succinate dehydrogenase iron-sulfur subunit: sdhB (AV940_10400); succinate dehydrogenase cytochrome b subunit: AV940_10415; succinate dehydrogenase membrane anchor subunit: sdhD (AV940_10410).
* L-Threonine <=> 2-Oxobutanoate. L-Threonine <=> 2-Oxobutanoate + Ammonia (R00996, EC 4.3.1.19). Catalysed by threonine dehydratase: AV940_16800, AV940_19295.
* Penicillin <=> 6-Aminopenicillanate. Penicillin + H2O <=> Carboxylate + 6-Aminopenicillanate (R02170, EC 3.5.1.11). Catalysed by penicillin G amidase: AV940_07265.
* Fe-coproporphyrin III <=> Coproporphyrin III. Fe-coproporphyrin III + 2 H+ <=> Coproporphyrin III + Fe2+ (R11329, EC 4.99.1.9). Catalysed by protoporphyrin/coproporphyrin ferrochelatase: hemH.
* Aminofructose 6-phosphate <=> Iminoerythrose 4-phosphate. Aminofructose 6-phosphate + D-Ribose 5-phosphate <=> Iminoerythrose 4-phosphate + Sedoheptulose 7-phosphate (R06590, EC 2.2.1.1). Catalysed by transketolase: AV940_04170.
* AMP <=> ADP. ATP + AMP <=> 2 ADP (R00127, EC 2.7.4.3). Catalysed by adenylate kinase: AV940_12610.
* IMP <=> 1-(5'-Phosphoribosyl)-5-formamido-4-imidazolecarboxamide. IMP + H2O <=> 1-(5'-Phosphoribosyl)-5-formamido-4-imidazolecarboxamide (R01127, EC 3.5.4.10). Catalysed by phosphoribosylaminoimidazolecarboxamide formyltransferase / IMP cyclohydrolase: purH (AV940_18905).
* IMP <=> Xanthosine 5'-phosphate. IMP + NAD+ + H2O <=> Xanthosine 5'-phosphate + NADH + H+ (R01130, EC 1.1.1.205). Catalysed by IMP dehydrogenase: AV940_13210.
* Xanthosine 5'-phosphate <=> Xanthosine. Xanthosine 5'-phosphate + H2O <=> Xanthosine + Orthophosphate (R02719, EC 3.1.3.5). Catalysed by 5'/3'-nucleotidase: AV940_02930.
* Xanthosine <=> Xanthine. Xanthosine + Orthophosphate <=> Xanthine + alpha-D-Ribose 1-phosphate (R02297, EC 2.4.2.1). Catalysed by purine/pyrimidine-nucleoside phosphorylase: AV940_06605.
* L-Asparagine <=> L-Aspartate. L-Asparagine + H2O <=> L-Aspartate + Ammonia (R00485, EC 3.5.1.1). Catalysed by L-asparaginase: ansA (AV940_06475).
* Sulfate <=> Adenylyl sulfate. ATP + Sulfate <=> Diphosphate + Adenylyl sulfate (R00529, EC 2.7.7.4). Catalysed by sulfate adenylyltransferase subunit 1: AV940_08925; sulfate adenylyltransferase subunit 2: AV940_08910.
* L-Asparagine <=> L-Aspartate. ATP + L-Aspartate + L-Glutamine + H2O <=> AMP + Diphosphate + L-Asparagine + L-Glutamate (R00578, EC 6.3.5.4). Catalysed by asparagine synthase (glutamine-hydrolysing): asnB (AV940_08955).
* Ethanol <=> Acetaldehyde. Ethanol + NADP+ <=> Acetaldehyde + NADPH + H+ (R00746, EC 1.1.1.2). Catalysed by alcohol/geraniol dehydrogenase (NADP+): AV940_07845.
* Ethanol <=> Acetaldehyde. Ethanol + NAD+ <=> Acetaldehyde + NADH + H+ (R00754, EC 1.1.1.1). Catalysed by S-(hydroxymethyl)glutathione dehydrogenase / alcohol dehydrogenase: AV940_15315.
* 5-Phosphoribosylamine <=> 5-Phospho-alpha-D-ribose 1-diphosphate. 5-Phosphoribosylamine + Diphosphate + L-Glutamate <=> L-Glutamine + 5-Phospho-alpha-D-ribose 1-diphosphate + H2O (R01072, EC 2.4.2.14). Catalysed by amidophosphoribosyltransferase: AV940_12145.
* L-Leucine <=> 4-Methyl-2-oxopentanoate. L-Leucine + H2O + NAD+ <=> 4-Methyl-2-oxopentanoate + Ammonia + NADH + H+ (R01088, EC 1.4.1.9). Catalysed by leucine dehydrogenase: AV940_09460.
* L-Leucine <=> 4-Methyl-2-oxopentanoate. L-Leucine + 2-Oxoglutarate <=> 4-Methyl-2-oxopentanoate + L-Glutamate (R01090, EC 2.6.1.42). Catalysed by branched-chain amino acid aminotransferase: AV940_19305.
* Butanoyl-CoA <=> Crotonoyl-CoA. Butanoyl-CoA + NAD+ <=> Crotonoyl-CoA + NADH + H+ (R01171, EC 1.3.1.44). Catalysed by enoyl-[acyl-carrier protein] reductase / trans-2-enoyl-CoA reductase (NAD+): AV940_16910.
* Butanoyl-CoA <=> Crotonoyl-CoA. Butanoyl-CoA + FAD <=> FADH2 + Crotonoyl-CoA (R01175, EC 1.3.8.7). Catalysed by acyl-CoA dehydrogenase: AV940_00655, AV940_02755.
* alpha-D-Glucose <=> beta-D-Glucose (R01602, EC 5.1.3.3). Catalysed by aldose 1-epimerase: AV940_01180.
* beta-D-Glucose <=> beta-D-Glucose 6-phosphate. ATP + beta-D-Glucose <=> ADP + beta-D-Glucose 6-phosphate (R01600, EC 2.7.1.2). Catalysed by glucokinase: glk.
* Apo-[acyl-carrier protein] <=> Acyl-carrier protein. CoA + Apo-[acyl-carrier protein] <=> Adenosine 3',5'-bisphosphate + Acyl-carrier protein (R01625, EC 2.7.8.7). Catalysed by holo-[acyl-carrier protein] synthase: AV940_03865; enterobactin synthetase component D / holo-[acyl-carrier protein] synthase: AV940_01215.
* alpha-D-Glucose <=> alpha-D-Glucose 6-phosphate. ATP + alpha-D-Glucose <=> ADP + alpha-D-Glucose 6-phosphate (R01786, EC 2.7.1.2). Catalysed by glucokinase: glk.
* (S)-3-Hydroxybutanoyl-CoA <=> Acetoacetyl-CoA. (S)-3-Hydroxybutanoyl-CoA + NAD+ <=> Acetoacetyl-CoA + NADH + H+ (R01975, EC 1.1.1.35). Catalysed by 3-hydroxyacyl-CoA dehydrogenase / enoyl-CoA hydratase / 3-hydroxybutyryl-CoA epimerase: fadJ (AV940_08845); 3-hydroxyacyl-CoA dehydrogenase / enoyl-CoA hydratase / 3-hydroxybutyryl-CoA epimerase / enoyl-CoA isomerase: fadB (AV940_02840).
* N-Acetylornithine <=> N-Acetyl-L-glutamate 5-semialdehyde. N-Acetylornithine + 2-Oxoglutarate <=> N-Acetyl-L-glutamate 5-semialdehyde + L-Glutamate (R02283, EC 2.6.1.11). Catalysed by acetylornithine/N-succinyldiaminopimelate aminotransferase: AV940_02035.
* Prunasin <=> Mandelonitrile. Prunasin + H2O <=> Mandelonitrile + D-Glucose (R02558, EC 3.2.1.21). Catalysed by beta-glucosidase: AV940_04325, AV940_18280; beta-glucosidase: AV940_18240, AV940_19495.
* Long-chain alcohol <=> Wax ester. Long-chain acyl-CoA + Long-chain alcohol <=> CoA + Wax ester (R13459, EC 2.3.1.75). Catalysed by wax synthase / diacylglycerol O-acyltransferase: AV940_12310.
* (R,R)-Butane-2,3-diol <=> (R)-Acetoin. (R,R)-Butane-2,3-diol + NAD+ <=> (R)-Acetoin + NADH + H+ (R02946, EC 1.1.1.4). Catalysed by (R,R)-butanediol dehydrogenase / meso-butanediol dehydrogenase / diacetyl reductase: AV940_03110.
* Prunasin <=> Amygdalin. Prunasin + D-Glucose <=> Amygdalin + H2O (R02985, EC 3.2.1.21). Catalysed by beta-glucosidase: AV940_04325, AV940_18280; beta-glucosidase: AV940_18240, AV940_19495.
* (S)-3-Hydroxybutanoyl-CoA <=> Crotonoyl-CoA. (S)-3-Hydroxybutanoyl-CoA <=> Crotonoyl-CoA + H2O (R03026, EC 4.2.1.17). Catalysed by 3-hydroxyacyl-CoA dehydrogenase / enoyl-CoA hydratase / 3-hydroxybutyryl-CoA epimerase: fadJ; 3-hydroxyacyl-CoA dehydrogenase / enoyl-CoA hydratase / 3-hydroxybutyryl-CoA epimerase / enoyl-CoA isomerase: fadB.
* (S)-2-Methylbutanoyl-CoA <=> 2-Methylbut-2-enoyl-CoA. (S)-2-Methylbutanoyl-CoA + Acceptor <=> 2-Methylbut-2-enoyl-CoA + Reduced acceptor (R03172, EC 1.3.8.7). Catalysed by acyl-CoA dehydrogenase: AV940_00655, AV940_02755.
* Links (S)-2-Methylbutanoyl-CoA and CoA. (S)-2-Methylbutanoyl-CoA + Enzyme N6-(dihydrolipoyl)lysine <=> CoA + [Dihydrolipoyllysine-residue (2-methylpropanoyl)transferase] S-(2-methylbutanoyl)dihydrolipoyllysine (R03174, EC 2.3.1.168). Catalysed by 2-oxoisovalerate dehydrogenase E2 component (dihydrolipoyl transacylase): AV940_05115.
* 5-Phosphoribosylamine <=> 5'-Phosphoribosylglycinamide. ATP + 5-Phosphoribosylamine + Glycine <=> ADP + Orthophosphate + 5'-Phosphoribosylglycinamide (R04144, EC 6.3.4.13). Catalysed by phosphoribosylamine---glycine ligase: AV940_18915.
* 5'-Phosphoribosylglycinamide <=> 5'-Phosphoribosyl-N-formylglycinamide. 10-Formyltetrahydrofolate + 5'-Phosphoribosylglycinamide <=> Tetrahydrofolate + 5'-Phosphoribosyl-N-formylglycinamide (R04325, EC 2.1.2.2). Catalysed by phosphoribosylglycinamide formyltransferase 1: purN (AV940_05895).
* 5'-Phosphoribosyl-N-formylglycinamide <=> 2-(Formamido)-N1-(5'-phosphoribosyl)acetamidine. ATP + 5'-Phosphoribosyl-N-formylglycinamide + L-Glutamine + H2O <=> ADP + Orthophosphate + 2-(Formamido)-N1-(5'-phosphoribosyl)acetamidine + L-Glutamate (R04463, EC 6.3.5.3). Catalysed by phosphoribosylformylglycinamidine synthase: AV940_04995.
* 2-(Formamido)-N1-(5'-phosphoribosyl)acetamidine <=> Aminoimidazole ribotide. ATP + 2-(Formamido)-N1-(5'-phosphoribosyl)acetamidine <=> ADP + Orthophosphate + Aminoimidazole ribotide (R04208, EC 6.3.3.1). Catalysed by phosphoribosylformylglycinamidine cyclo-ligase: AV940_05890.
* Aminoimidazole ribotide <=> 5-Carboxyamino-1-(5-phospho-D-ribosyl)imidazole. ATP + Aminoimidazole ribotide + HCO3- <=> ADP + Orthophosphate + 5-Carboxyamino-1-(5-phospho-D-ribosyl)imidazole (R07404, EC 6.3.4.18). Catalysed by 5-(carboxyamino)imidazole ribonucleotide synthase: AV940_02430.
* 5-Carboxyamino-1-(5-phospho-D-ribosyl)imidazole <=> 1-(5-Phospho-D-ribosyl)-5-amino-4-imidazolecarboxylate (R07405, EC 5.4.99.18). Catalysed by 5-(carboxyamino)imidazole ribonucleotide mutase: AV940_02425.
* 1-(5-Phospho-D-ribosyl)-5-amino-4-imidazolecarboxylate <=> 1-(5'-Phosphoribosyl)-5-amino-4-(N-succinocarboxamide)-imidazole. ATP + 1-(5-Phospho-D-ribosyl)-5-amino-4-imidazolecarboxylate + L-Aspartate <=> ADP + Orthophosphate + 1-(5'-Phosphoribosyl)-5-amino-4-(N-succinocarboxamide)-imidazole (R04591, EC 6.3.2.6). Catalysed by phosphoribosylaminoimidazole-succinocarboxamide synthase: AV940_05820.
* 1-(5'-Phosphoribosyl)-5-amino-4-(N-succinocarboxamide)-imidazole <=> 1-(5'-Phosphoribosyl)-5-amino-4-imidazolecarboxamide. 1-(5'-Phosphoribosyl)-5-amino-4-(N-succinocarboxamide)-imidazole <=> Fumarate + 1-(5'-Phosphoribosyl)-5-amino-4-imidazolecarboxamide (R04559, EC 4.3.2.2). Catalysed by adenylosuccinate lyase: AV940_06575.
* 1-(5'-Phosphoribosyl)-5-amino-4-imidazolecarboxamide <=> 1-(5'-Phosphoribosyl)-5-formamido-4-imidazolecarboxamide. 10-Formyltetrahydrofolate + 1-(5'-Phosphoribosyl)-5-amino-4-imidazolecarboxamide <=> Tetrahydrofolate + 1-(5'-Phosphoribosyl)-5-formamido-4-imidazolecarboxamide (R04560, EC 2.1.2.3). Catalysed by phosphoribosylaminoimidazolecarboxamide formyltransferase / IMP cyclohydrolase: purH.
* (2S,3S)-3-Hydroxy-2-methylbutanoyl-CoA <=> 2-Methylacetoacetyl-CoA. (2S,3S)-3-Hydroxy-2-methylbutanoyl-CoA + NAD+ <=> 2-Methylacetoacetyl-CoA + NADH + H+ (R04203, EC 1.1.1.35). Catalysed by 3-hydroxyacyl-CoA dehydrogenase / enoyl-CoA hydratase / 3-hydroxybutyryl-CoA epimerase: fadJ; 3-hydroxyacyl-CoA dehydrogenase / enoyl-CoA hydratase / 3-hydroxybutyryl-CoA epimerase / enoyl-CoA isomerase: fadB.
* (2S,3S)-3-Hydroxy-2-methylbutanoyl-CoA <=> 2-Methylbut-2-enoyl-CoA. (2S,3S)-3-Hydroxy-2-methylbutanoyl-CoA <=> 2-Methylbut-2-enoyl-CoA + H2O (R04204, EC 4.2.1.17). Catalysed by 3-hydroxyacyl-CoA dehydrogenase / enoyl-CoA hydratase / 3-hydroxybutyryl-CoA epimerase: fadJ; 3-hydroxyacyl-CoA dehydrogenase / enoyl-CoA hydratase / 3-hydroxybutyryl-CoA epimerase / enoyl-CoA isomerase: fadB.
* 2-Octaprenyl-6-methoxy-1,4-benzoquinone <=> 2-Octaprenyl-3-methyl-6-methoxy-1,4-benzoquinone. 2-Octaprenyl-6-methoxy-1,4-benzoquinone + S-Adenosyl-L-methionine <=> 2-Octaprenyl-3-methyl-6-methoxy-1,4-benzoquinone + S-Adenosyl-L-homocysteine (R04990). Catalysed by demethylmenaquinone methyltransferase / 2-methoxy-6-polyprenyl-1,4-benzoquinol methylase: ubiE.
* Ethanol <=> Acetaldehyde. Ethanol + 2 Ferricytochrome c <=> 2 Ferrocytochrome c + Acetaldehyde + 2 H+ (R05198, EC 1.1.2.8). Catalysed by alcohol dehydrogenase (cytochrome c): AV940_16130.
* 2-Octaprenyl-3-methyl-5-hydroxy-6-methoxy-1,4-benzoquinone <=> Ubiquinone-8. 2-Octaprenyl-3-methyl-5-hydroxy-6-methoxy-1,4-benzoquinone + S-Adenosyl-L-methionine <=> Ubiquinone-8 + S-Adenosyl-L-homocysteine (R05614, EC 2.1.1.64). Catalysed by 2-polyprenyl-6-hydroxyphenyl methylase / 3-demethylubiquinone-9 3-methyltransferase: AV940_05645, AV940_18025.
* meso-2,3-Butanediol <=> (S)-Acetoin. meso-2,3-Butanediol + NAD+ <=> (S)-Acetoin + NADH + H+ (R10504, EC 1.1.1.-). Catalysed by (R,R)-butanediol dehydrogenase / meso-butanediol dehydrogenase / diacetyl reductase: AV940_03110.
* UDP-glucose <=> D-Glucose 1-phosphate. UTP + D-Glucose 1-phosphate <=> Diphosphate + UDP-glucose (R00289, EC 2.7.7.9). Catalysed by UTP--glucose-1-phosphate uridylyltransferase: AV940_04755.
* D-Fructose <=> D-Fructose 6-phosphate. ATP + D-Fructose <=> ADP + D-Fructose 6-phosphate (R00760, EC 2.7.1.4). Catalysed by fructokinase: AV940_17990.
* (S)-3-Methyl-2-oxopentanoic acid + Enzyme N6-(lipoyl)lysine <=> [Dihydrolipoyllysine-residue (2-methylpropanoyl)transferase] S-(2-methylbutanoyl)dihydrolipoyllysine + CO2 (R04225, EC 1.2.4.4). Catalysed by 2-oxoisovalerate dehydrogenase E1 component subunit alpha: AV940_05105; 2-oxoisovalerate dehydrogenase E1 component subunit beta: AV940_05110.
* Enzyme N6-(dihydrolipoyl)lysine + NAD+ <=> Enzyme N6-(lipoyl)lysine + NADH + H+ (R07618, EC 1.8.1.4). Catalysed by dihydrolipoyl dehydrogenase: AV940_14935.

## Other genes on the map
* AV940_00340: thiosulfate sulfurtransferase [K02439; EC 2.8.1.1]
* AV940_06870: phosphate acyltransferase [K03621; EC 2.3.1.274]
* AV940_17950: acyltransferase [K12251; EC 3.5.1.53]
* AV940_14805: hypothetical protein [K21162]

## Modules complete in this genome
* Valine/isoleucine biosynthesis, pyruvate => valine / 2-oxobutanoate => isoleucine (M00019)
* Cysteine biosynthesis, serine => cysteine (M00021)
* Shikimate pathway, phosphoenolpyruvate + erythrose-4P => chorismate (M00022)
* Tryptophan biosynthesis, chorismate => tryptophan (M00023)
* Riboflavin biosynthesis, plants and bacteria, GTP => riboflavin/FMN/FAD (M00125)
* Histidine biosynthesis, PRPP => histidine (M00026)
* Glyoxylate cycle (M00012)
* Ubiquinone biosynthesis, prokaryotes, chorismate (+ polyprenyl-PP) => ubiquinol (M00117)
* Threonine biosynthesis, aspartate => homoserine => threonine (M00018)
* Leucine biosynthesis, 2-oxoisovalerate => 2-oxoisocaproate (M00432)
* Siroheme biosynthesis, glutamyl-tRNA => siroheme (M00846)
* dTDP-L-Rha biosynthesis, Glc-1P => dTDP-L-Rha (M00793)

## Related pathways
* Glycolysis / Gluconeogenesis; Citrate cycle (TCA cycle); Pentose phosphate pathway; Ascorbate and aldarate metabolism; Ubiquinone and other terpenoid-quinone biosynthesis; Arginine biosynthesis; Purine metabolism; Alanine, aspartate and glutamate metabolism; Glycine, serine and threonine metabolism; Monobactam biosynthesis; Cysteine and methionine metabolism; Valine, leucine and isoleucine degradation; Valine, leucine and isoleucine biosynthesis; Lysine biosynthesis; Penicillin and cephalosporin biosynthesis; Carbapenem biosynthesis; Histidine metabolism; Tryptophan metabolism; Phenylalanine, tyrosine and tryptophan biosynthesis; Novobiocin biosynthesis; Cyanoamino acid metabolism; Starch and sucrose metabolism; Streptomycin biosynthesis; Polyketide sugar unit biosynthesis; Acarbose and validamycin biosynthesis; Glycerophospholipid metabolism; alpha-Linolenic acid metabolism; Glyoxylate and dicarboxylate metabolism; Butanoate metabolism; Riboflavin metabolism; Pantothenate and CoA biosynthesis; Porphyrin metabolism; Terpenoid backbone biosynthesis; Biosynthesis of various plant secondary metabolites; Biosynthesis of siderophore group nonribosomal peptides
